Escherichia coli W3110 (ModelSEED/ProjectNotebooks): Riboflavin metabolism
Organism: Escherichia coli str. K-12 substr. W3110
9 reactions and 7 genes.
The model file names no subsystems; reactions are grouped by the subsystem or pathway that their identifiers have in BiGG, VMH, KEGG or MetaCyc, so a group may be only a fragment of its pathway.

reaction | equation | compartment | EC | gene rule | PMID
GTP 7,8-8,9-dihydrolase (pyrophosphate-forming) | 3 H2O + GTP -> PPi + 2,5-Diamino-6-(5'-phosphoribosylamino)-4-pyrimidineone + H+ + Formate | cytosol | 3.5.4.25 | peg_1239 | -
2,5-Diamino-6-hydroxy-4-(5-phosphoribosylamino)-pyrimidine | 2,5-Diamino-6-(5'-phosphoribosylamino)-4-pyrimidineone + H2O + H+ -> NH3 + 5-Amino-6--5-phosphoribosylaminouracil | cytosol | 3.5.4.26 | peg_400 | -
5-amino-6-(5-phosphoribitylamino)uracil:NADP+ 1'-oxidoreductase | NADP + 5-Amino-6--5-phosphoribitylaminouracil <-> NADPH + 5-Amino-6--5-phosphoribosylaminouracil + H+ | cytosol | 1.1.1.193 | peg_400 | -
pyrimidine phosphatase | 5-Amino-6--5-phosphoribitylaminouracil + H2O -> Phosphate + 4--1-D-Ribitylamino-5-aminouracil + H+ | cytosol | 3.1.3.-, 3.1.3.104 | GAP | -
6,7-Dimethyl-8-(1-D-ribityl)lumazine:6,7-dimethyl-8-(1-D-ribityl) | 3-4-dihydroxy-2-butanone4-phosphate + 4--1-D-Ribitylamino-5-aminouracil <-> Phosphate + 2 H2O + H+ + 6-7-Dimethyl-8--1-D-ribityllumazine | cytosol | 2.5.1.78 | peg_401 | -
6,7-Dimethyl-8-(1-D-ribityl)lumazine:6,7-dimethyl-8-(1-D-ribityl) | 2 6-7-Dimethyl-8--1-D-ribityllumazine -> 4--1-D-Ribitylamino-5-aminouracil + Riboflavin | cytosol | 2.5.1.9 | peg_1620 | -
ATP:riboflavin 5'-phosphotransferase | Riboflavin + ATP <-> FMN + ADP | cytosol | 2.7.1.26 | peg_25 | -
ATP:FMN adenylyltransferase | FMN + ATP -> PPi + FAD | cytosol | 2.7.7.2 | peg_25 | -
3,4-Dihydroxy-2-butanone 4-phosphate synthase | D-Ribulose5-phosphate -> 3-4-dihydroxy-2-butanone4-phosphate + H+ + Formate | cytosol | 4.1.99.12 | peg_2927 and peg_1239 | -